Path2Models BMID000000142306: Cyanoamino acid metabolism
Organism: Sinorhizobium meliloti (strain SM11)
10 reactions and 8 genes.
The model assigns no subsystems; reactions are grouped by the KEGG pathway of their KEGG reaction, so a group may be only a fragment of its pathway. Arrows are two-way because the pipeline did not curate directions.

- (6R)-5,10-methylenetetrahydrofolate + H2O + glycine <-> L-serine + (6S)-5,6,7,8-tetrahydrofolate in the intracellular. 5,10-Methylenetetrahydrofolate:glycine hydroxymethyltransferase (EC 2.1.2.1), encoded by SM11_chr2456 or SM11_chr2017 or SM11_chr3570 or SM11_chr3575.
- H2O + gamma-Glutamyl-beta-cyanoalanine <-> H(+) + 3-cyano-L-alaninate + L-glutamate in the intracellular. (5-Glutamyl)-peptide:amino-acid 5-glutamyltransferase (EC 2.3.2.2), encoded by SM11_pD0127.
- H2O + gamma-glutamyl-beta-aminopropiononitrile <-> β-aminopropionitrile + L-glutamate in the intracellular. gamma-Glutamyl-beta-aminopropiononitrile amidohydrolase (EC 2.3.2.2), encoded by SM11_pD0127.
- H2O + linamarin <-> beta-D-glucose + 2-hydroxy-2-methylpropanenitrile in the intracellular. RXN-5341.c (EC 3.2.1.21), encoded by SM11_chr3063.
- beta-D-glucose + (2R)-2-hydroxy-2-methylbutanenitrile <-> lotaustralin + H2O in the intracellular. RXN-9674.c (EC 3.2.1.21), encoded by SM11_chr3063.
- H2O + dhurrin <-> beta-D-glucose + (S)-4-hydroxymandelonitrile in the intracellular. RXN-9588.c (EC 3.2.1.-, 3.2.1.21), encoded by SM11_chr3063.
- H2O + (R)-amygdalin <-> (R)-prunasin + D-glucopyranose in the intracellular. amygdalin beta-glucosidase (EC 3.2.1.117, 3.2.1.21), encoded by SM11_chr3063.
- H2O + (R)-prunasin <-> mandelonitrile + D-glucopyranose in the intracellular. (R)-Prunasin beta-D-glucohydrolase (EC 3.2.1.118, 3.2.1.21), encoded by SM11_chr3063.
- H(+) + diphosphate(3-) + AMP + L-asparagine zwitterion <-> NH4(+) + ATP + L-aspartate(1-) in the intracellular. L-aspartate:ammonia ligase (AMP-forming) (EC 6.3.1.1, 6.3.5.4), encoded by SM11_pD0259 or SM11_pD1149.
- NH4(+) + L-aspartate(1-) <-> L-asparagine zwitterion + H2O in the intracellular. L-Asparagine amidohydrolase (EC 3.5.1.1, 3.5.1.38, 3.5.5.4), encoded by SM11_pD0259 or SM11_pD1149.

Genes: SM11_chr2456, SM11_chr2017, SM11_chr3570, SM11_chr3575, SM11_pD0127, SM11_chr3063, SM11_pD0259, SM11_pD1149